Organism: Bos taurus
Category: Metabolite Pathway / Metabolic
Propagated by homology from SMP0018827

Summary
A triglyceride (TG, triacylglycerol, TAG, or triacylglyceride) is an ester derived from glycerol and three fatty acids. Triglycerides are the main constituents of body fat in humans and other animals, as well as vegetable fat. They are also present in the blood to enable the bidirectional transference of adipose fat and blood glucose from the liver, and are a major component of human skin oils. (Wikipedia) De novo biosynthesis of triglycerides is also known as the phosphatidic acid pathway, and it is mainly associated with the liver and adipose tissue. All membrane-localized enzymes are coloured dark green in the image. First, dihydroxyacetone phosphate (or glycerone phosphate) from glycolysis is used by the cytosolic enzyme glycerol-3-phosphate dehydrogenase [NAD(+)] to synthesize sn-glycerol 3-phosphate. Second, the mitochondrial outer membrane enzyme glycerol-3-phosphate acyltransferase esterifies an acyl-group to the sn-1 position of sn-glycerol 3-phosphate to form 1-acyl-sn-glycerol 3-phosphate (lysophosphatidic acid or LPA). The next three steps are localized to the endoplasmic reticulum membrane. The enzyme 1-acyl-sn-glycerol-3-phosphate acyltransferase converts LPA into phosphatidic acid (1,2-diacyl-sn-glycerol 3-phosphate) by esterifying an acyl-group to the sn-2 position of the glycerol backbone. Next, magnesium-dependent phosphatidate phosphatase catalyzes the conversion of phosphatidic acid into diacylglycerol. Last, the enzyme diacylglycerol O-acyltransferase synthesizes triacylglycerol from diacylglycerol and a fatty acyl-CoA.

Proteins
Glycerol-3-phosphate dehydrogenase [NAD(+)], cytoplasmic (GPD1, Q5EA88)

Metabolites
Clupanodonoyl-CoA; Coenzyme A; DG(18:0/22:5(7Z,10Z,13Z,16Z,19Z)/0:0); Dihydroxyacetone phosphate; Glycerol 3-phosphate; Hydrogen Ion; Linoleoyl-CoA; LysoPA(18:0/0:0); NAD; NADH; PA(18:0/22:5(7Z,10Z,13Z,16Z,19Z)); Phosphate; Stearoyl-CoA; TG(18:0/22:5(7Z,10Z,13Z,16Z,19Z)/18:2(9Z,12Z)); Water

Reactions among these elements
1. Dihydroxyacetone phosphate + NADH => Glycerol 3-phosphate + NAD; enzyme: Glycerol-3-phosphate dehydrogenase [NAD(+)], cytoplasmic (GPD1)
2. Stearoyl-CoA + Glycerol 3-phosphate => Coenzyme A + LysoPA(18:0/0:0); enzyme: Glycerol-3-phosphate acyltransferase (GNPAT), glycerol-3-phosphate acyltransferase
3. LysoPA(18:0/0:0) + Clupanodonoyl-CoA => Coenzyme A + PA(18:0/22:5(7Z,10Z,13Z,16Z,19Z)); enzyme: 1-Acyl-sn-glycerol-3-phosphate acyltransferase (AGPAT1)
4. PA(18:0/22:5(7Z,10Z,13Z,16Z,19Z)) + Water => DG(18:0/22:5(7Z,10Z,13Z,16Z,19Z)/0:0) + Phosphate; enzyme: Phosphatidate phosphatase
5. DG(18:0/22:5(7Z,10Z,13Z,16Z,19Z)/0:0) + Linoleoyl-CoA => TG(18:0/22:5(7Z,10Z,13Z,16Z,19Z)/18:2(9Z,12Z)) + Coenzyme A; enzyme: Diacylglycerol O-acyltransferase

References
PMID 16305752, PMID 16276094, PMID 11860120, PMID 19393038, PMID 11827942, PMID 12077321

Pathway: De Novo Triacylglycerol Biosynthesis TG(18:0/22:5(7Z,10Z,13Z,16Z,19Z)/18:2(9Z,12Z)) (SMP0152517)